Pathway: Bacterial secretion system - Mannheimia haemolytica D171
KEGG pathway mham03070
Organism: Mannheimia haemolytica D171 (Prokaryotes > Bacteria > other Gammaproteobacteria > Mannheimia)
The steps and any description are KEGG's general ones. This genome's genes are matched to them by orthology.
Class: Environmental Information Processing > Membrane transport

[Genes]
- J450_07630: hemolysin [K11003]
- J450_07635: peptidase C39 [K11004]
- secD (J450_10355): preprotein translocase subunit SecD [K03072]
- J450_10350: preprotein translocase subunit SecF [K03074]
- J450_06175: preprotein translocase subunit SecE [K03073]
- J450_11900: preprotein translocase subunit SecG [K03075]
- secY (J450_08020): preprotein translocase subunit SecY [K03076]
- J450_10360: preprotein translocase subunit YajC [K03210]
- J450_06240: membrane protein insertase [K03217]
- J450_02570: preprotein translocase subunit SecA [K03070; EC 7.4.2.8]
- J450_03750: cell division protein FtsY [K03110]
- J450_05400: preprotein translocase subunit SecB [K03071]
- J450_07720: signal recognition particle protein Srp54 [K03106; EC 3.6.5.4]
- tatA (J450_05645): preprotein translocase subunit TatA [K03116]
- J450_05640: preprotein translocase subunit TatB [K03117]
- J450_05635: preprotein translocase subunit TatC [K03118]
